iFF708 (Sophlechim/Modelagem-in-silico-de-plataformas-microbianas-em-escala-gen-mica): Salvage pathways
Organism: Saccharomyces cerevisiae S288C
66 reactions and 18 genes.

1. Adenylate kinase 2, EC 2.7.4.3
   AMP_C10H14N5O7P + ATP_C10H16N5O13P3 <=> 2 ADP_C10H15N5O10P2  (mitochondrion)
   Genes: ADK2 [YER170W]

2. Adenylate kinase 2, EC 2.7.4.3
   AMP_C10H14N5O7P + GTP_C10H16N5O14P3 <=> ADP_C10H15N5O10P2 + GDP_C10H15N5O11P2  (mitochondrion)
   Genes: ADK2 [YER170W]

3. Adenylate kinase 2, EC 2.7.4.3
   AMP_C10H14N5O7P + ITP_C10H15N4O14P3 <=> ADP_C10H15N5O10P2 + IDP_C10H14N4O11P2  (mitochondrion)
   Genes: ADK2 [YER170W]

4. 5'-nucleotidase, EC 3.1.3.5
   dTMP_C10H15N2O8P => phosphate_H3O4P + thymidine_C10H14N2O5  (cytosol)

5. Uridine phosphorylase, EC 2.4.2.3
   uridine_C9H12N2O6 + phosphate_H3O4P <=> uracil_C4H4N2O2 + D-ribose 1-phosphate_C5H11O8P  (cytosol)

6. Purine nucleoside phosphorylase, EC 2.4.2.1
   adenine_C5H5N5 + D-ribose 1-phosphate_C5H11O8P <=> adenosine_C10H13N5O4 + phosphate_H3O4P  (cytosol)
   Genes: PNP1 [YLR209C]

7. Adenosine deaminase, EC 3.5.4.4
   adenosine_C10H13N5O4 => NH3_H3N + inosine_C10H12N4O5  (cytosol)
   Genes: AAH1 [YNL141W]

8. Inosine kinase, EC 2.7.1.73
   ATP_C10H16N5O13P3 + inosine_C10H12N4O5 => IMP_C10H13N4O8P + ADP_C10H15N5O10P2  (cytosol)

9. Ribonucleoside-diphosphate reductase large chain 2, EC 1.17.4.1
   thioredoxin dithiol_C6H9NO2S2R2 + ADP_C10H15N5O10P2 => thioredoxin disulfide_C6H7NO2S2R2 + dADP_C10H15N5O9P2  (cytosol)
   Genes: RNR3 [YIL066C]

10. Nucleoside diphosphate kinase, EC 2.7.4.6
   dADP_C10H15N5O9P2 + ATP_C10H16N5O13P3 <=> dATP_C10H16N5O12P3 + ADP_C10H15N5O10P2  (cytosol)
   Genes: YNK1 [YKL067W]

11. Nucleoside diphosphate kinase, EC 2.7.4.6
   dUDP_C9H14N2O11P2 + ATP_C10H16N5O13P3 <=> ADP_C10H15N5O10P2 + dUTP_C9H15N2O14P3  (cytosol)
   Genes: YNK1 [YKL067W]

12. Nucleoside diphosphate kinase, EC 2.7.4.6
   ATP_C10H16N5O13P3 + dGDP_C10H15N5O10P2 <=> dGTP_C10H16N5O13P3 + ADP_C10H15N5O10P2  (cytosol)
   Genes: YNK1 [YKL067W]

13. Nucleoside diphosphate kinase, EC 2.7.4.6
   dTDP_C10H16N2O11P2 + ATP_C10H16N5O13P3 <=> dTTP_C10H17N2O14P3 + ADP_C10H15N5O10P2  (cytosol)
   Genes: YNK1 [YKL067W]

14. Nucleoside diphosphate kinase, EC 2.7.4.6
   ATP_C10H16N5O13P3 + dCDP_C9H15N3O10P2 <=> dCTP_C9H16N3O13P3 + ADP_C10H15N5O10P2  (cytosol)
   Genes: YNK1 [YKL067W]

15. Nucleoside diphosphate kinase, EC 2.7.4.6
   ATP_C10H16N5O13P3 + CDP_C9H15N3O11P2 <=> CTP_C9H16N3O14P3 + ADP_C10H15N5O10P2  (cytosol)
   Genes: YNK1 [YKL067W]

16. Nucleoside diphosphate kinase, EC 2.7.4.6
   UDP_C9H14N2O12P2 + ATP_C10H16N5O13P3 <=> UTP_C9H15N2O15P3 + ADP_C10H15N5O10P2  (cytosol)
   Genes: YNK1 [YKL067W]

17. Nucleoside diphosphate kinase, EC 2.7.4.6
   GDP_C10H15N5O11P2 + ATP_C10H16N5O13P3 <=> GTP_C10H16N5O14P3 + ADP_C10H15N5O10P2  (cytosol)
   Genes: YNK1 [YKL067W]

18. Nucleoside diphosphate kinase, EC 2.7.4.6
   IDP_C10H14N4O11P2 + ATP_C10H16N5O13P3 <=> ADP_C10H15N5O10P2 + ITP_C10H15N4O14P3  (cytosol)
   Genes: YNK1 [YKL067W]

19. Adenylate kinase cytosolic, EC 2.7.4.3
   AMP_C10H14N5O7P + ATP_C10H16N5O13P3 <=> 2 ADP_C10H15N5O10P2  (cytosol)
   Genes: ADK1 [YDR226W]

20. Adenylate kinase cytosolic, EC 2.7.4.3
   GTP_C10H16N5O14P3 + AMP_C10H14N5O7P <=> GDP_C10H15N5O11P2 + ADP_C10H15N5O10P2  (cytosol)
   Genes: ADK1 [YDR226W]

21. Adenylate kinase cytosolic, EC 2.7.4.3
   AMP_C10H14N5O7P + ITP_C10H15N4O14P3 <=> IDP_C10H14N4O11P2 + ADP_C10H15N5O10P2  (cytosol)
   Genes: ADK1 [YDR226W]

22. Ribonucleoside-diphosphate reductase large chain 1, EC 1.17.4.1
   thioredoxin dithiol_C6H9NO2S2R2 + ADP_C10H15N5O10P2 => thioredoxin disulfide_C6H7NO2S2R2 + dADP_C10H15N5O9P2  (cytosol)
   Genes: RNR1 [YER070W]

23. Adenylate kinase, dAMP kinase, EC 2.7.4.11
   dAMP_C10H14N5O6P + ATP_C10H16N5O13P3 <=> dADP_C10H15N5O9P2 + ADP_C10H15N5O10P2  (cytosol)

24. Uridylate kinase, EC 2.7.4.-
   UMP_C9H13N2O9P + ATP_C10H16N5O13P3 <=> UDP_C9H14N2O12P2 + ADP_C10H15N5O10P2  (cytosol)
   Genes: URA6 [YKL024C]

25. Uridylate kinase, EC 2.7.4.-
   ATP_C10H16N5O13P3 + dUMP_C9H13N2O8P <=> dUDP_C9H14N2O11P2 + ADP_C10H15N5O10P2  (cytosol)
   Genes: URA6 [YKL024C]

26. Ribonucleoside-diphosphate reductase large chain 1, EC 1.17.4.1
   UDP_C9H14N2O12P2 + thioredoxin dithiol_C6H9NO2S2R2 => thioredoxin disulfide_C6H7NO2S2R2 + dUDP_C9H14N2O11P2  (cytosol)
   Genes: RNR1 [YER070W]

27. Ribonucleoside-diphosphate reductase large chain 1, EC 1.17.4.1
   GDP_C10H15N5O11P2 + thioredoxin dithiol_C6H9NO2S2R2 => thioredoxin disulfide_C6H7NO2S2R2 + dGDP_C10H15N5O10P2  (cytosol)
   Genes: RNR1 [YER070W]

28. Ribonucleoside-triphosphate reductase, EC 1.17.4.2
   GTP_C10H16N5O14P3 + thioredoxin dithiol_C6H9NO2S2R2 => thioredoxin disulfide_C6H7NO2S2R2 + dGTP_C10H16N5O13P3  (cytosol)

29. Nucleoside triphosphatase, EC 3.6.1.-
   dGTP_C10H16N5O13P3 => 3 phosphate_H3O4P + deoxyguanosine_C10H13N5O4  (cytosol)

30. Purine nucleoside phosphorylase, EC 2.4.2.1
   phosphate_H3O4P + deoxyguanosine_C10H13N5O4 <=> 2-deoxyribose 1-phosphate_C5H11O7P + guanine_C5H5N5O  (cytosol)
   Genes: PNP1 [YLR209C]

31. Purine nucleoside phosphorylase, EC 2.4.2.1
   phosphate_H3O4P + deoxyinosine_C10H12N4O4 <=> hypoxanthine_C5H4N4O + 2-deoxyribose 1-phosphate_C5H11O7P  (cytosol)
   Genes: PNP1 [YLR209C]

32. Purine nucleoside phosphorylase, EC 2.4.2.1
   deoxyadenosine_C10H13N5O3 + phosphate_H3O4P <=> adenine_C5H5N5 + 2-deoxyribose 1-phosphate_C5H11O7P  (cytosol)
   Genes: PNP1 [YLR209C]

33. Adenosine deaminase, EC 3.5.4.4
   adenine_C5H5N5 => hypoxanthine_C5H4N4O + NH3_H3N  (cytosol)
   Genes: AAH1 [YNL141W]

34. Hypoxanthine-guanine phosphoribosyltransferase, EC 2.4.2.8
   5-phospho-alpha-D-ribose 1-diphosphate_C5H13O14P3 + hypoxanthine_C5H4N4O => IMP_C10H13N4O8P + diphosphate_H4O7P2  (cytosol)
   Genes: HPT1 [YDR399W]

35. 5'-nucleotidase, EC 3.1.3.5
   IMP_C10H13N4O8P => phosphate_H3O4P + inosine_C10H12N4O5  (cytosol)

36. Purine nucleoside phosphorylase, EC 2.4.2.1
   hypoxanthine_C5H4N4O + D-ribose 1-phosphate_C5H11O8P <=> phosphate_H3O4P + inosine_C10H12N4O5  (cytosol)
   Genes: PNP1 [YLR209C]

37. Purine nucleoside phosphorylase, EC 2.4.2.1
   D-ribose 1-phosphate_C5H11O8P + guanine_C5H5N5O <=> phosphate_H3O4P + guanosine_C10H13N5O5  (cytosol)
   Genes: PNP1 [YLR209C]

38. Guanosine kinase, EC 2.7.1.73
   ATP_C10H16N5O13P3 + guanosine_C10H13N5O5 => GMP_C10H14N5O8P + ADP_C10H15N5O10P2  (cytosol)

39. 5'-nucleotidase, EC 3.1.3.5
   GMP_C10H14N5O8P => phosphate_H3O4P + guanosine_C10H13N5O5  (cytosol)

40. Uridine nucleosidase, EC 3.2.2.3
   guanosine_C10H13N5O5 => D-ribose_C5H10O5 + guanine_C5H5N5O  (cytosol)
   Genes: URH1 [YDR400W]

41. Hypoxanthine-guanine phosphoribosyltransferase, EC 2.4.2.8
   5-phospho-alpha-D-ribose 1-diphosphate_C5H13O14P3 + guanine_C5H5N5O => GMP_C10H14N5O8P + diphosphate_H4O7P2  (cytosol)
   Genes: HPT1 [YDR399W]

42. Purine nucleoside phosphorylase, EC 2.4.2.1
   xanthine_C5H4N4O2 + D-ribose 1-phosphate_C5H11O8P <=> phosphate_H3O4P + xanthosine_C10H12N4O6  (cytosol)
   Genes: PNP1 [YLR209C]

43. Adenine phosphoribosyltransferase 2, EC 2.4.2.7
   5-phospho-alpha-D-ribose 1-diphosphate_C5H13O14P3 + adenine_C5H5N5 => diphosphate_H4O7P2 + AMP_C10H14N5O7P  (cytosol)
   Genes: APT2 [YDR441C]

44. AMP deaminase, EC 3.5.4.6
   AMP_C10H14N5O7P => adenine_C5H5N5 + D-ribose 5-phosphate_C5H11O8P  (cytosol)
   Genes: AMD1 [YML035C]

45. Adenine phosphoribosyltransferase 1, EC 2.4.2.7
   5-phospho-alpha-D-ribose 1-diphosphate_C5H13O14P3 + adenine_C5H5N5 => diphosphate_H4O7P2 + AMP_C10H14N5O7P  (cytosol)
   Genes: APT1 [YML022W]

46. Uncharacterized deaminase, EC 3.5.4.-
   AMP_C10H14N5O7P => adenine_C5H5N5 + D-ribose 5-phosphate_C5H11O8P  (cytosol)
   Genes: YBR284W

47. Uncharacterized deaminase, EC 3.5.4.-
   AMP_C10H14N5O7P => adenine_C5H5N5 + D-ribose 5-phosphate_C5H11O8P  (cytosol)
   Genes: YJL070C

48. 5'-nucleotidase, EC 3.1.3.5
   AMP_C10H14N5O7P => adenosine_C10H13N5O4 + phosphate_H3O4P  (cytosol)

49. Uridine nucleosidase, EC 3.2.2.3
   adenosine_C10H13N5O4 => adenine_C5H5N5 + D-ribose_C5H10O5  (cytosol)
   Genes: URH1 [YDR400W]

50. Adenosine kinase, EC 2.7.1.20
   adenosine_C10H13N5O4 + ATP_C10H16N5O13P3 => AMP_C10H14N5O7P + ADP_C10H15N5O10P2  (cytosol)
   Genes: ADO1 [YJR105W]

51. Nucleoside triphosphatase, EC 3.6.1.-
   GTP_C10H16N5O14P3 => 3 phosphate_H3O4P + guanosine_C10H13N5O5  (cytosol)

52. Ribonucleoside-triphosphate reductase, EC 1.17.4.2
   thioredoxin dithiol_C6H9NO2S2R2 + UTP_C9H15N2O15P3 => thioredoxin disulfide_C6H7NO2S2R2 + dUTP_C9H15N2O14P3  (cytosol)

53. Ribonucleoside-triphosphate reductase, EC 1.17.4.2
   CTP_C9H16N3O14P3 + thioredoxin dithiol_C6H9NO2S2R2 => thioredoxin disulfide_C6H7NO2S2R2 + dCTP_C9H16N3O13P3  (cytosol)

54. Deoxycytidylate deaminase, EC 3.5.4.12
   dCTP_C9H16N3O13P3 => NH3_H3N + dUTP_C9H15N2O14P3  (cytosol)
   Genes: DCD1 [YHR144C]

55. 5'-nucleotidase, EC 3.1.3.5
   dAMP_C10H14N5O6P => deoxyadenosine_C10H13N5O3 + phosphate_H3O4P  (cytosol)

56. Adenosine deaminase, EC 3.5.4.4
   deoxyadenosine_C10H13N5O3 => NH3_H3N + deoxyinosine_C10H12N4O4  (cytosol)
   Genes: AAH1 [YNL141W]

57. CMP glycosylase, EC 3.2.2.10
   CMP_C9H14N3O8P => D-ribose 5-phosphate_C5H11O8P + cytosine_C4H5N3O  (cytosol)

58. 5'-nucleotidase, EC 3.1.3.5
   dUMP_C9H13N2O8P => deoxyuridine_C9H12N2O5 + phosphate_H3O4P  (cytosol)

59. Xanthine phosphoribosyltransferase 1, EC 2.4.2.-
   5-phospho-alpha-D-ribose 1-diphosphate_C5H13O14P3 + xanthine_C5H4N4O2 => diphosphate_H4O7P2 + xanthosine 5'-phosphate_C10H13N4O9P  (cytosol)
   Genes: XPT1 [YJR133W]

60. 5'-nucleotidase, EC 3.1.3.5
   xanthosine 5'-phosphate_C10H13N4O9P => phosphate_H3O4P + xanthosine_C10H12N4O6  (cytosol)

61. 5'-nucleotidase, EC 3.1.3.5
   CMP_C9H14N3O8P => phosphate_H3O4P + cytidine_C9H13N3O5  (cytosol)

62. 5'-nucleotidase, EC 3.1.3.5
   dGMP_C10H14N5O7P => phosphate_H3O4P + deoxyguanosine_C10H13N5O4  (cytosol)

63. 5'-nucleotidase, EC 3.1.3.5
   dCMP_C9H14N3O7P => deoxycytidine_C9H13N3O4 + phosphate_H3O4P  (cytosol)

64. 5'-nucleotidase, EC 3.1.3.5
   UMP_C9H13N2O9P => uridine_C9H12N2O6 + phosphate_H3O4P  (cytosol)

65. Ribonucleoside-triphosphate reductase, EC 1.17.4.2
   thioredoxin dithiol_C6H9NO2S2R2 + ATP_C10H16N5O13P3 => thioredoxin disulfide_C6H7NO2S2R2 + dATP_C10H16N5O12P3  (cytosol)

66. Ribonucleoside-diphosphate reductase large chain 1, EC 1.17.4.1
   thioredoxin dithiol_C6H9NO2S2R2 + CDP_C9H15N3O11P2 => thioredoxin disulfide_C6H7NO2S2R2 + dCDP_C9H15N3O10P2  (cytosol)
   Genes: RNR1 [YER070W]